One subsystem of Theobroma_cacao_SEED_model (dengxiao01/model_contorl), a genome-scale metabolic model of Theobroma cacao: 9 reactions and 3 genes.
The model file names no subsystems; reactions are grouped by the subsystem or pathway that their identifiers have in BiGG, VMH, KEGG or MetaCyc, so a group may be only a fragment of its pathway.

reaction | equation | compartment | EC | gene rule | PMID
Isoleucine transaminase | 2-Oxoglutarate + L-Isoleucine ⇌ L-Glutamate + 3MOP | cytosol_0 | 2.6.1.42 | Thecc1EG034633t1 or Thecc1EG000863t1 or Thecc1EG034632t1 | -
branched chain amino acid transaminase | 2-Oxoglutarate + L-Leucine ⇌ L-Glutamate + 4MOP | cytosol_0 | 2.6.1.42, 2.6.1.6, 2.6.1.67 | Thecc1EG034633t1 or Thecc1EG000863t1 or Thecc1EG034632t1 | -
Valine transaminase | 2-Oxoglutarate + L-Valine ⇌ L-Glutamate + 3-Methyl-2-oxobutanoate | cytosol_0 | 2.6.1.42, 2.6.1.6 | Thecc1EG034633t1 or Thecc1EG000863t1 or Thecc1EG034632t1 | -
Isoleucine transaminase d0 | 2-Oxoglutarate + L-Isoleucine ⇌ L-Glutamate + 3MOP | stroma_0 | 2.6.1.42 | Thecc1EG034633t1 or Thecc1EG000863t1 or Thecc1EG034632t1 | -
branched chain amino acid transaminase d0 | 2-Oxoglutarate + L-Leucine ⇌ L-Glutamate + 4MOP | stroma_0 | 2.6.1.42, 2.6.1.6, 2.6.1.67 | Thecc1EG034633t1 or Thecc1EG000863t1 or Thecc1EG034632t1 | -
Valine transaminase d0 | 2-Oxoglutarate + L-Valine ⇌ L-Glutamate + 3-Methyl-2-oxobutanoate | stroma_0 | 2.6.1.42, 2.6.1.6 | Thecc1EG034633t1 or Thecc1EG000863t1 or Thecc1EG034632t1 | -
Isoleucine transaminase m0 | 2-Oxoglutarate + L-Isoleucine ⇌ L-Glutamate + 3MOP | mitochondria_0 | 2.6.1.42 | Thecc1EG034633t1 or Thecc1EG000863t1 or Thecc1EG034632t1 | -
branched chain amino acid transaminase m0 | 2-Oxoglutarate + L-Leucine ⇌ L-Glutamate + 4MOP | mitochondria_0 | 2.6.1.42, 2.6.1.6, 2.6.1.67 | Thecc1EG034633t1 or Thecc1EG000863t1 or Thecc1EG034632t1 | -
Valine transaminase m0 | 2-Oxoglutarate + L-Valine ⇌ L-Glutamate + 3-Methyl-2-oxobutanoate | mitochondria_0 | 2.6.1.42, 2.6.1.6 | Thecc1EG034633t1 or Thecc1EG000863t1 or Thecc1EG034632t1 | -

Genes: Thecc1EG034633t1, Thecc1EG000863t1, Thecc1EG034632t1

Subsystem: Valine, leucine and isoleucine degradation